Path2Models BMID000000141062: Biosynthesis of type II polyketide products
Organism: Klebsiella pneumoniae subsp. pneumoniae (strain HS11286)
1 reaction and 2 genes.
The model assigns no subsystems; reactions are grouped by the KEGG pathway of their KEGG reaction, so a group may be only a fragment of its pathway. Arrows are two-way because the pipeline did not curate directions.

1. FMNH2:NAD+ oxidoreductase, EC 1.5.1.-, 1.5.1.29, 1.5.1.39, 1.5.1.41, 1.5.1.42
   2 H(+) + NADH(2-) + flavin mononucleotide <=> FMNH2 + NAD(+)  (intracellular)
   Genes: KPHS_01840 or KPHS_18530
   KEGG R05705

Genes: KPHS_01840, KPHS_18530